EMBL GEMs Hungatella hathewayi WAL 18680: Mannan Metabolism
Organism: Hungatella hathewayi WAL 18680
3 reactions and 1 gene.
The model file names no subsystems; reactions are grouped by the subsystem or pathway that their identifiers have in BiGG, VMH, KEGG or MetaCyc, so a group may be only a fragment of its pathway.

- H2O + Mannotetraose → D-Mannose + Mannotriose (beta-1,4) in the cytosol. Mannase, encoded by WP_006778303.1.
- H2O + Mannotriose (beta-1,4) → D-Mannose + Mannobiose (beta-1,4) in the cytosol. Mannase, encoded by WP_006778303.1.
- H2O + Mannobiose (beta-1,4) → 2 D-Mannose in the cytosol. Mannase, encoded by WP_006778303.1.